EMBL GEMs Stenotrophomonas rhizophila QL P4: Lipids
Organism: Stenotrophomonas rhizophila QL P4
6 reactions and 3 genes.
The model file names no subsystems; reactions are grouped by the subsystem or pathway that their identifiers have in BiGG, VMH, KEGG or MetaCyc, so a group may be only a fragment of its pathway.

1. Acetyl CoA C acyltransferase  decanoyl CoA (ACACT5r_1), EC 2.3.1.16
   Acetyl-CoA + Decanoyl CoA ⇌ 3-Oxododecanoyl-CoA + CoA  (cytosol)
   Genes: WP_068851296.1

2. Acetyl CoA C acyltransferase  dodecanoyl CoA (ACACT6r_1)
   Acetyl-CoA + Dodecanoyl CoA n C120CoA ⇌ 3-Oxotetradecanoyl-CoA + CoA  (cytosol)
   Genes: WP_068851296.1

3. Acyl CoA dehydrogenase  2 methylbutnoyl CoA (ACOAD20), EC 1.3.99.2
   O2 + 2 2-Methylbutanoyl-CoA → 2 H2O + 2 Trans-2-Methylbut-2-enoyl-CoA  (cytosol)
   Genes: WP_068852929.1

4. Acyl CoA dehydrogenase  decanoyl CoA (ACOAD4_1), EC 1.1.1, 1.3.99.3
   NAD+ + Decanoyl CoA ⇌ Trans-Dec-2-enoyl-CoA + H+ + NADH  (cytosol)
   Genes: WP_068852929.1

5. Acyl CoA dehydrogenase  dodecanoyl CoA (ACOAD5_1)
   NAD+ + Dodecanoyl CoA n C120CoA ⇌ H+ + NADH + Trans Dodec 2 enoyl CoA  (cytosol)
   Genes: WP_068852929.1

6. 3 hydroxyacyl CoA dehydrogenase (HACOADr)
   NAD+ + 3-Hydroxy-2-methylpropanoate → H+ + NADH + S Methylmalonate semialdehyde  (cytosol)
   Genes: WP_068851299.1

Genes: WP_068851296.1, WP_068852929.1, WP_068851299.1